# Two-component system - Staphylococcus aureus subsp. aureus N315 (MRSA/VSSA)
KEGG pathway sau02020
Organism: Staphylococcus aureus subsp. aureus N315 (MRSA/VSSA) (Prokaryotes > Bacteria > Bacilli > Staphylococcus)
The steps and any description are KEGG's general ones. This genome's genes are matched to them by orthology.
Class: Environmental Information Processing > Signal transduction

Two-component signal transduction systems enable bacteria to sense, respond, and adapt to changes in their environment or in their intracellular state. Each two-component system consists of a sensor protein-histidine kinase (HK) and a response regulator (RR). In the prototypical two-component pathway, the sensor HK phosphorylates its own conserved His residue in response to a signal(s) in the environment. Subsequently, the phosphoryl group of HK is transferred onto a specific Asp residue on the RR. The activated RR can then effect changes in cellular physiology, often by regulating gene expression. Two-component pathways thus often enable cells to sense and respond to stimuli by inducing changes in transcription.

[Interactions and regulation (reference wiring, genes placed by orthology)]
  Orthophosphate is linked to phoR (relation type not given).
  phoR activates phoP by phosphorylation.
  phoP induces expression of phoB.
  Potassium cation activates kdpD(SCCmec)/kdpD.
  kdpD(SCCmec)/kdpD activates kdpE(SCCmec)/kdpE by phosphorylation.
  kdpE(SCCmec)/kdpE induces expression of kdpA(SCCmec)/kdpA, kdpB(SCCmec)/kdpB and kdpC(SCCmec).

[Genes]
  phoR (SA1515): alkaline phosphatase synthesis sensor protein [K07636; EC 2.7.13.3]
  phoP (SA1516): alkaline phosphatase synthesis transcriptional regulatory protein [K07658]
  phoB (SA2420): alkaline phosphatase III precursor [K01077; EC 3.1.3.1]
  SA1221: thioredoxine reductase [K02040]
  ORFID:SA1549 (SA1549): hypothetical protein, similar to serine proteinase Do, heat-shock protein htrA [K04771; EC 3.4.21.107]
  kdpD(SCCmec) (SA0067): ORFID:SA0067; hypothetical protein, similar to kdp operon sensor protein [K07646; EC 2.7.13.3]
  kdpD (SA1882): sensor protein KdpD [K07646; EC 2.7.13.3]
  kdpE(SCCmec) (SA0066): ORFID:SA0066; hypothetical protein, similar to kdp operon transcriptional regulatory protein [K07667]
  kdpE (SA1883): KDP operon transcriptional regulatory protein KdpE [K07667]
  kdpA(SCCmec) (SA0068): ORFID:SA0068; potassium-transporting ATPase [K01546]
  kdpA (SA1881): probable potassium-transporting ATPase [K01546]
  kdpB(SCCmec) (SA0070): ORFID:SA0070; potassium-transporting ATPase [K01547; EC 7.2.2.6]
  kdpB (SA1880): probable potassium-transporting ATPase [K01547; EC 7.2.2.6]
  kdpC(SCCmec) (SA0071): ORFID:SA0071; potassium-transporting ATPase [K01548]
